A KEGG organism pathway
Organism: Rickettsia felis (Prokaryotes > Bacteria > Alphaproteobacteria > Rickettsia)
Derived from the reference map by orthology, which does not show that the pathway is active here.

Reaction sequence 1:
(1) UMP <=> UDP. ATP + UMP <=> ADP + UDP (R00158, EC 2.7.4.22). Catalysed by uridylate kinase: pyrH (RF_1126).
(2) UDP <=> UTP. ATP + UDP <=> ADP + UTP (R00156, EC 2.7.4.6). Catalysed by nucleoside-diphosphate kinase: ndk (RF_0120).
(3) UTP => CTP. ATP + UTP + Ammonia <=> ADP + Orthophosphate + CTP (R00571, EC 6.3.4.2). Catalysed by CTP synthase: pyrG (RF_0593). Alternatively: ATP + UTP + L-Glutamine + H2O <=> ADP + Orthophosphate + CTP + L-Glutamate (R00573, EC 6.3.4.2). Catalysed by CTP synthase: pyrG.
(4) CTP <=> CDP. ATP + CDP <=> ADP + CTP (R00570, EC 2.7.4.6). Catalysed by nucleoside-diphosphate kinase: ndk.

Reaction sequence 2:
(1) Octanoyl-[acp] => [Lipoyl-carrier protein E2]-N6-octanoyl-L-lysine. Octanoyl-[acp] + Lipoyl-carrier protein E2 <=> [Lipoyl-carrier protein E2]-N6-octanoyl-L-lysine + Acyl-carrier protein (R12427, EC 2.3.1.181). Catalysed by lipoyl(octanoyl) transferase: lipB (RF_1383).
(2) [Lipoyl-carrier protein E2]-N6-octanoyl-L-lysine => Enzyme N6-(dihydrolipoyl)lysine. [Lipoyl-carrier protein E2]-N6-octanoyl-L-lysine + [Fe-S] cluster scaffold protein carrying a [4Fe-4S]2+ cluster + 2 S-Adenosyl-L-methionine + 2 Reduced [2Fe-2S] ferredoxin + 8 H+ <=> Enzyme N6-(dihydrolipoyl)lysine + [Fe-S] cluster scaffold protein + 2 Hydrogen sulfide + 4 Fe2+ + 2 L-Methionine + 2 5'-Deoxyadenosine + 2 Oxidized [2Fe-2S] ferredoxin (R12423, EC 2.8.1.8). Catalysed by lipoyl synthase: lipA (RF_1187).
(3) From the substrate of step 1: Octanoyl-[acp] => [Glycine cleavage system H]-N6-octanoyl-L-lysine. Octanoyl-[acp] + Glycine cleavage system H <=> [Glycine cleavage system H]-N6-octanoyl-L-lysine + Acyl-carrier protein (R12428, EC 2.3.1.181). Catalysed by lipoyl(octanoyl) transferase: lipB.
(4) [Glycine cleavage system H]-N6-octanoyl-L-lysine => Dihydrolipoylprotein. [Glycine cleavage system H]-N6-octanoyl-L-lysine + [Fe-S] cluster scaffold protein carrying a [4Fe-4S]2+ cluster + 2 S-Adenosyl-L-methionine + 2 Reduced [2Fe-2S] ferredoxin + 8 H+ <=> Dihydrolipoylprotein + [Fe-S] cluster scaffold protein + 2 Hydrogen sulfide + 4 Fe2+ + 2 L-Methionine + 2 5'-Deoxyadenosine + 2 Oxidized [2Fe-2S] ferredoxin (R12424, EC 2.8.1.8). Catalysed by lipoyl synthase: lipA.

Reaction sequence 3 (genes listed for only part of it):
(1) Malonyl-[acyl-carrier protein] => Malonyl-[acp] methyl ester. Reaction R09543. No gene is listed for this step.
(2) Malonyl-[acp] methyl ester => 3-Ketoglutaryl-[acp] methyl ester. Malonyl-[acp] methyl ester + Malonyl-[acyl-carrier protein] <=> 3-Ketoglutaryl-[acp] methyl ester + CO2 + Acyl-carrier protein (R10115, EC 2.3.1.179). Catalysed by 3-oxoacyl-[acyl-carrier-protein] synthase II: fabF (RF_1224).
(3) 3-Ketoglutaryl-[acp] methyl ester => 3-Hydroxyglutaryl-[acp] methyl ester. 3-Ketoglutaryl-[acp] methyl ester + NADPH + H+ <=> 3-Hydroxyglutaryl-[acp] methyl ester + NADP+ (R10116, EC 1.1.1.100). Catalysed by 3-oxoacyl-[acyl-carrier protein] reductase: fabG (RF_1222).
(4) 3-Hydroxyglutaryl-[acp] methyl ester => Enoylglutaryl-[acp] methyl ester. 3-Hydroxyglutaryl-[acp] methyl ester <=> Enoylglutaryl-[acp] methyl ester + H2O (R10117, EC 4.2.1.59). Catalysed by 3-hydroxyacyl-[acyl-carrier-protein] dehydratase: fabZ (RF_0007).
(5) Enoylglutaryl-[acp] methyl ester => Glutaryl-[acp] methyl ester. Enoylglutaryl-[acp] methyl ester + NADPH + H+ <=> Glutaryl-[acp] methyl ester + NADP+ (R10118, EC 1.3.1.10). Catalysed by enoyl-[acyl-carrier protein] reductase I: fabI (RF_0575).
(6) Glutaryl-[acp] methyl ester => 3-Ketopimeloyl-[acp] methyl ester. Glutaryl-[acp] methyl ester + Malonyl-[acyl-carrier protein] <=> 3-Ketopimeloyl-[acp] methyl ester + CO2 + Acyl-carrier protein (R10119, EC 2.3.1.179). Catalysed by 3-oxoacyl-[acyl-carrier-protein] synthase II: fabF.
(7) 3-Ketopimeloyl-[acp] methyl ester => 3-Hydroxypimeloyl-[acp] methyl ester. 3-Ketopimeloyl-[acp] methyl ester + NADPH + H+ <=> 3-Hydroxypimeloyl-[acp] methyl ester + NADP+ (R10120, EC 1.1.1.100). Catalysed by 3-oxoacyl-[acyl-carrier protein] reductase: fabG.
(8) 3-Hydroxypimeloyl-[acp] methyl ester => Enoylpimeloyl-[acp] methyl ester. 3-Hydroxypimeloyl-[acp] methyl ester <=> Enoylpimeloyl-[acp] methyl ester + H2O (R10121, EC 4.2.1.59). Catalysed by 3-hydroxyacyl-[acyl-carrier-protein] dehydratase: fabZ.
(9) Enoylpimeloyl-[acp] methyl ester => Pimeloyl-[acyl-carrier protein] methyl ester. Enoylpimeloyl-[acp] methyl ester + NADPH + H+ <=> Pimeloyl-[acyl-carrier protein] methyl ester + NADP+ (R10122, EC 1.3.1.10). Catalysed by enoyl-[acyl-carrier protein] reductase I: fabI.
(10) Pimeloyl-[acyl-carrier protein] methyl ester => Pimeloyl-[acyl-carrier protein]. Reaction R09725. No gene is listed for this step.

Reaction sequence 4 (genes listed for only part of it):
(1) Chorismate <=> 4-Hydroxybenzoate. Reaction R01302. No gene is listed for this step.
(2) 4-Hydroxybenzoate + all-trans-Polyprenyl diphosphate => 4-Hydroxy-3-polyprenylbenzoate. all-trans-Polyprenyl diphosphate + 4-Hydroxybenzoate <=> 4-Hydroxy-3-polyprenylbenzoate + Diphosphate (R05000, EC 2.5.1.39). Catalysed by 4-hydroxybenzoate polyprenyltransferase: ubiA (RF_0231).
(3) 4-Hydroxy-3-polyprenylbenzoate => 2-Polyprenylphenol. 2-Polyprenylphenol + CO2 <=> 4-Hydroxy-3-polyprenylbenzoate (R04985, EC 4.1.1.98). Catalysed by 4-hydroxy-3-polyprenylbenzoate decarboxylase: ubiD (RF_1299); flavin prenyltransferase: ubiX (RF_0859).
(4) 2-Polyprenylphenol => 2-Polyprenyl-6-hydroxyphenol. Reaction R08768. No gene is listed for this step.
(5) 2-Polyprenyl-6-hydroxyphenol => 2-Polyprenyl-6-methoxyphenol. 2-Polyprenyl-6-hydroxyphenol + S-Adenosyl-L-methionine <=> 2-Polyprenyl-6-methoxyphenol + S-Adenosyl-L-homocysteine (R08769, EC 2.1.1.222). Catalysed by 2-polyprenyl-6-hydroxyphenyl methylase / 3-demethylubiquinone-9 3-methyltransferase: ubiG (RF_0414).
(6) 2-Polyprenyl-6-methoxyphenol => 2-Methoxy-6-all-trans-polyprenyl-1,4-benzoquinol. 2-Polyprenyl-6-methoxyphenol + Oxygen <=> 2-Methoxy-6-all-trans-polyprenyl-1,4-benzoquinol + H2O (R12658, EC 1.14.13.-). Catalysed by 2-octaprenyl-6-methoxyphenol hydroxylase: ubiH (RF_0893).
(7) 2-Methoxy-6-all-trans-polyprenyl-1,4-benzoquinol => 5-Methoxy-2-methyl-3-(all-trans-polyprenyl)benzene-1,4-diol. S-Adenosyl-L-methionine + 2-Methoxy-6-all-trans-polyprenyl-1,4-benzoquinol <=> S-Adenosyl-L-homocysteine + 5-Methoxy-2-methyl-3-(all-trans-polyprenyl)benzene-1,4-diol (R09737, EC 2.1.1.201). Catalysed by demethylmenaquinone methyltransferase / 2-methoxy-6-polyprenyl-1,4-benzoquinol methylase: ubiE (RF_0243).
(8) 5-Methoxy-2-methyl-3-(all-trans-polyprenyl)benzene-1,4-diol => 3-Demethylubiquinol. 5-Methoxy-2-methyl-3-(all-trans-polyprenyl)benzene-1,4-diol + Reduced acceptor + Oxygen <=> 3-Demethylubiquinol + Acceptor + H2O (R12067, EC 1.14.99.60). Catalysed by 3-demethoxyubiquinol 3-hydroxylase: coq7 (RF_1077).
(9) 3-Demethylubiquinol => Ubiquinol. S-Adenosyl-L-methionine + 3-Demethylubiquinol <=> S-Adenosyl-L-homocysteine + Ubiquinol (R12657, EC 2.1.1.64). Catalysed by 2-polyprenyl-6-hydroxyphenyl methylase / 3-demethylubiquinone-9 3-methyltransferase: ubiG.

Reaction sequence 5 (genes listed for only part of it):
(1) L-Glutamate => L-Glutamyl-tRNA(Glu). tRNA(Glu) + L-Glutamate + ATP <=> L-Glutamyl-tRNA(Glu) + Diphosphate + AMP (R05578, EC 6.1.1.17). Catalysed by glutamyl-tRNA synthetase: gltX2 (RF_0413), gltX1 (RF_0529).
(2) L-Glutamyl-tRNA(Glu) => (S)-4-Amino-5-oxopentanoate. Reaction R04109. No gene is listed for this step.
(3) (S)-4-Amino-5-oxopentanoate => 5-Aminolevulinate. Reaction R02272. No gene is listed for this step.
(4) 5-Aminolevulinate => Porphobilinogen. 2 5-Aminolevulinate <=> Porphobilinogen + 2 H2O (R00036, EC 4.2.1.24). Catalysed by porphobilinogen synthase: hemB (RF_0856).
(5) Porphobilinogen => Hydroxymethylbilane. 4 Porphobilinogen + H2O <=> Hydroxymethylbilane + 4 Ammonia (R00084, EC 2.5.1.61). Catalysed by hydroxymethylbilane synthase: hemC (RF_0817).
(6) Hydroxymethylbilane => Uroporphyrinogen III. Reaction R03165. No gene is listed for this step.
(7) Uroporphyrinogen III => Coproporphyrinogen III. Uroporphyrinogen III <=> Coproporphyrinogen III + 4 CO2 (R03197, EC 4.1.1.37). Catalysed by uroporphyrinogen decarboxylase: hemE (RF_1400).
(8) Coproporphyrinogen III => Protoporphyrinogen IX. Coproporphyrinogen III + Oxygen <=> Protoporphyrinogen IX + 2 CO2 + 2 H2O (R03220, EC 1.3.3.3). Catalysed by coproporphyrinogen III oxidase: hemF (RF_1396).
(9) Protoporphyrinogen IX => Protoporphyrin. Protoporphyrinogen IX + 3 Acceptor <=> Protoporphyrin + 3 Reduced acceptor (R12605, EC 1.3.99.-). Catalysed by protoporphyrinogen IX oxidase: RF_1398.
(10) Protoporphyrin => Heme. Protoporphyrin + Fe2+ <=> Heme + 2 H+ (R00310, EC 4.98.1.1). Catalysed by protoporphyrin/coproporphyrin ferrochelatase: hemH (RF_1399).

Reaction sequence 6 (genes listed for only part of it):
(1) GTP => Formamidopyrimidine nucleoside triphosphate. GTP + H2O <=> Formamidopyrimidine nucleoside triphosphate (R00428, EC 3.5.4.16). Catalysed by GTP cyclohydrolase IA: folE (RF_0599).
(2) Formamidopyrimidine nucleoside triphosphate => 2,5-Diaminopyrimidine nucleoside triphosphate. Formamidopyrimidine nucleoside triphosphate + H2O <=> 2,5-Diaminopyrimidine nucleoside triphosphate + Formate (R05046, EC 3.5.4.16). Catalysed by GTP cyclohydrolase IA: folE.
(3) 2,5-Diaminopyrimidine nucleoside triphosphate <=> 2,5-Diamino-6-(5'-triphosphoryl-3',4'-trihydroxy-2'-oxopentyl)-amino-4-oxopyrimidine (R05048, EC 3.5.4.16). Catalysed by GTP cyclohydrolase IA: folE.
(4) 2,5-Diamino-6-(5'-triphosphoryl-3',4'-trihydroxy-2'-oxopentyl)-amino-4-oxopyrimidine => 7,8-Dihydroneopterin 3'-triphosphate. 7,8-Dihydroneopterin 3'-triphosphate + H2O <=> 2,5-Diamino-6-(5'-triphosphoryl-3',4'-trihydroxy-2'-oxopentyl)-amino-4-oxopyrimidine (R04639, EC 3.5.4.16). Catalysed by GTP cyclohydrolase IA: folE.
(5) 7,8-Dihydroneopterin 3'-triphosphate => 6-(Hydroxymethyl)-7,8-dihydropterin. Reaction R11719. No gene is listed for this step.
(6) 6-(Hydroxymethyl)-7,8-dihydropterin => 6-Hydroxymethyl-7,8-dihydropterin diphosphate. ATP + 6-(Hydroxymethyl)-7,8-dihydropterin <=> AMP + 6-Hydroxymethyl-7,8-dihydropterin diphosphate (R03503, EC 2.7.6.3). Catalysed by 2-amino-4-hydroxy-6-hydroxymethyldihydropteridine diphosphokinase / dihydropteroate synthase: folKP (RF_0039).
(7) 6-Hydroxymethyl-7,8-dihydropterin diphosphate => Dihydropteroate. 6-Hydroxymethyl-7,8-dihydropterin diphosphate + 4-Aminobenzoate <=> Diphosphate + Dihydropteroate (R03067, EC 2.5.1.15). Catalysed by 2-amino-4-hydroxy-6-hydroxymethyldihydropteridine diphosphokinase / dihydropteroate synthase: folKP.
* Alternative to steps 6-7: 6-(Hydroxymethyl)-7,8-dihydropterin => Dihydropteroate. 6-(Hydroxymethyl)-7,8-dihydropterin + 4-Aminobenzoate <=> Dihydropteroate + H2O (R03066, EC 2.5.1.15). Catalysed by 2-amino-4-hydroxy-6-hydroxymethyldihydropteridine diphosphokinase / dihydropteroate synthase: folKP.
(8) Dihydropteroate => Dihydrofolate. ATP + Dihydropteroate + L-Glutamate <=> ADP + Orthophosphate + Dihydrofolate (R02237, EC 6.3.2.12, 6.3.2.17). Catalysed by dihydrofolate synthase / folylpolyglutamate synthase: folC (RF_0740).
(9) Dihydrofolate <=> Tetrahydrofolate. Tetrahydrofolate + NAD+ <=> Dihydrofolate + NADH + H+ (R00936, EC 1.5.1.3). Catalysed by dihydrofolate reductase: RF_0038. Alternatively: Tetrahydrofolate + NADP+ <=> Dihydrofolate + NADPH + H+ (R00939, EC 1.5.1.3). Catalysed by dihydrofolate reductase: RF_0038.

Reaction sequence 7 (genes listed for only part of it):
(1) Tetrahydrofolate => 5,10-Methylenetetrahydrofolate. 5,10-Methylenetetrahydrofolate + Glycine + H2O <=> Tetrahydrofolate + L-Serine (R00945, EC 2.1.2.1). Catalysed by glycine hydroxymethyltransferase: glyA (RF_1188).
(2) 5,10-Methylenetetrahydrofolate <=> 5,10-Methenyltetrahydrofolate. 5,10-Methylenetetrahydrofolate + NADP+ <=> 5,10-Methenyltetrahydrofolate + NADPH (R01220, EC 1.5.1.5). Catalysed by methylenetetrahydrofolate dehydrogenase (NADP+) / methenyltetrahydrofolate cyclohydrolase: folD (RF_0699).
(3) 5,10-Methenyltetrahydrofolate <=> 10-Formyltetrahydrofolate. 5,10-Methenyltetrahydrofolate + H2O <=> 10-Formyltetrahydrofolate + H+ (R01655, EC 3.5.4.9). Catalysed by methylenetetrahydrofolate dehydrogenase (NADP+) / methenyltetrahydrofolate cyclohydrolase: folD.
(4) 10-Formyltetrahydrofolate => Tetrahydrofolate. Reaction R00943. No gene is listed for this step.

Reaction sequence 8 (genes listed for only part of it):
(1) IMP => N6-(1,2-Dicarboxyethyl)-AMP. Reaction R01135. No gene is listed for this step.
(2) N6-(1,2-Dicarboxyethyl)-AMP => AMP. Reaction R01083. No gene is listed for this step.
(3) AMP => ADP. ATP + AMP <=> 2 ADP (R00127, EC 2.7.4.3). Catalysed by adenylate kinase: adk (RF_0299).
(4) ADP => ATP. ATP + NDP <=> ADP + Nucleoside triphosphate (R00331, EC 2.7.4.6). Catalysed by nucleoside-diphosphate kinase: ndk.

Further reactions:
* Demethylmenaquinol => Menaquinol. Demethylmenaquinol + S-Adenosyl-L-methionine <=> Menaquinol + S-Adenosyl-L-homocysteine (R09736, EC 2.1.1.163). Catalysed by demethylmenaquinone methyltransferase / 2-methoxy-6-polyprenyl-1,4-benzoquinol methylase: ubiE.
* Coproporphyrin III => Fe-coproporphyrin III. Fe-coproporphyrin III + 2 H+ <=> Coproporphyrin III + Fe2+ (R11329, EC 4.99.1.9). Catalysed by protoporphyrin/coproporphyrin ferrochelatase: hemH.
* Glycine => 5-Aminolevulinate. Succinyl-CoA + Glycine <=> 5-Aminolevulinate + CoA + CO2 (R00830, EC 2.3.1.37). Catalysed by 5-aminolevulinate synthase: hemA (RF_1334).
* UDP-glucose => UDP-glucuronate. UDP-glucose + H2O + 2 NAD+ <=> UDP-glucuronate + 2 NADH + 2 H+ (R00286, EC 1.1.1.22). Catalysed by UDPglucose 6-dehydrogenase: udg (RF_1245).
* Dethiobiotin => Biotin. Dethiobiotin + Sulfur donor + 2 S-Adenosyl-L-methionine + 2 e- + 2 H+ <=> Biotin + 2 L-Methionine + 2 5'-Deoxyadenosine (R01078, EC 2.8.1.6). Catalysed by biotin synthase: bioB (RF_0527).
* L-Valine <=> 3-Methyl-2-oxobutanoic acid. L-Valine + 2-Oxoglutarate <=> 3-Methyl-2-oxobutanoic acid + L-Glutamate (R01214, EC 2.6.1.42). Catalysed by branched-chain amino acid aminotransferase: ilvE (RF_0659).
* Dephospho-CoA => CoA. ATP + Dephospho-CoA <=> ADP + CoA (R00130, EC 2.7.1.24). Catalysed by dephospho-CoA kinase: coaE (RF_0177).
* Phylloquinone => Phylloquinol. Phylloquinone + NADH + H+ <=> Phylloquinol + NAD+ (R03816, EC 1.6.5.2). Catalysed by NAD(P)H dehydrogenase (quinone): RF_0372.
* Heme => Heme O. Heme + H2O + trans,trans-Farnesyl diphosphate <=> Heme O + Diphosphate (R07411, EC 2.5.1.141). Catalysed by heme o synthase: cyoB (RF_0550).
* Heme O => Heme A. Heme O + H2O + 2 Acceptor <=> Heme A + 2 Reduced acceptor (R07412, EC 1.17.99.9). Catalysed by heme a synthase: coxW (RF_1024).
* GTP => 7,8-Dihydroneopterin 3'-triphosphate. GTP + H2O <=> 7,8-Dihydroneopterin 3'-triphosphate + Formate (R00424, EC 3.5.4.16). Catalysed by GTP cyclohydrolase IA: folE.
* 7,8-Dihydroneopterin 3'-triphosphate => 6-Pyruvoyltetrahydropterin. 7,8-Dihydroneopterin 3'-triphosphate <=> 6-Pyruvoyltetrahydropterin + Triphosphate (R04286, EC 4.2.3.12). Catalysed by 6-pyruvoyltetrahydropterin/6-carboxytetrahydropterin synthase: RF_1094.
* Menaquinone => Menaquinol. Menaquinone + H+ + NADH <=> Menaquinol + NAD+ (R02964, EC 1.6.5.2). Catalysed by NAD(P)H dehydrogenase (quinone): RF_0372.
* NAD+ => NADP+. ATP + NAD+ <=> ADP + NADP+ (R00104, EC 2.7.1.23). Catalysed by NAD+ kinase: ppnK (RF_0675).
* Dihydrofolate <=> Folate. Dihydrofolate + NAD+ <=> Folate + NADH + H+ (R02235, EC 1.5.1.3). Catalysed by dihydrofolate reductase: RF_0038.
* Folate => Tetrahydrofolate. Tetrahydrofolate + 2 NAD+ <=> Folate + 2 NADH + 2 H+ (R00937, EC 1.5.1.3). Catalysed by dihydrofolate reductase: RF_0038.
* Tetrahydrofolate <=> THF-L-glutamate. ATP + Tetrahydrofolate + L-Glutamate <=> ADP + Orthophosphate + THF-L-glutamate (R00942, EC 6.3.2.17). Catalysed by dihydrofolate synthase / folylpolyglutamate synthase: folC.
* Folate => Tetrahydrofolate. Tetrahydrofolate + 2 NADP+ <=> Folate + 2 NADPH + 2 H+ (R00940, EC 1.5.1.3). Catalysed by dihydrofolate reductase: RF_0038.
* Dihydrofolate <=> Folate. Dihydrofolate + NADP+ <=> Folate + NADPH + H+ (R02236, EC 1.5.1.3). Catalysed by dihydrofolate reductase: RF_0038.
* Enzyme N6-(dihydrolipoyl)lysine <=> Enzyme N6-(lipoyl)lysine. Enzyme N6-(dihydrolipoyl)lysine + NAD+ <=> Enzyme N6-(lipoyl)lysine + NADH + H+ (R07618, EC 1.8.1.4). Catalysed by dihydrolipoyl dehydrogenase: lpdA2 (RF_0807), lpdA1 (RF_1270).
* L-Cysteine => [Enzyme]-S-sulfanylcysteine. [Enzyme]-cysteine + L-Cysteine <=> [Enzyme]-S-sulfanylcysteine + L-Alanine (R07460, EC 2.8.1.7). Catalysed by cysteine desulfurase: iscS (RF_0845), spl1 (RF_0846).
* 7,8-Dihydrobiopterin => Tetrahydrobiopterin. Tetrahydrobiopterin + NADP+ <=> 7,8-Dihydrobiopterin + NADPH + H+ (R11765, EC 1.5.1.3). Catalysed by dihydrofolate reductase: RF_0038.
* THF-polyglutamate <=> THF-polyglutamate. ATP + THF-polyglutamate(n) + L-Glutamate <=> ADP + Orthophosphate + THF-polyglutamate(n+1) (R04241, EC 6.3.2.17). Catalysed by dihydrofolate synthase / folylpolyglutamate synthase: folC.

Name of this pathway: Biosynthesis of cofactors - Rickettsia felis
KEGG pathway rfe01240
Class: Pathway map

Modules complete in this genome:
* Pyrimidine ribonucleotide biosynthesis, UMP => UDP/UTP,CDP/CTP (M00052)
* Lipoic acid biosynthesis, plants and bacteria, octanoyl-ACP => dihydrolipoyl-E2/H (M00881)
